Amino sugar and nucleotide sugar metabolism in Homo sapiens
Subsystem of MCF7_ecModel (SysBioChalmers/EnzymeConstrained_humanModels), a genome-scale metabolic model of Homo sapiens. It holds 16 reactions and 18 genes.

- chitin-component + H2O => N-acetylglucosamine in the cytosol. HMR_8375 (EC 3.2.1.14), encoded by MANSC1.
- ATP [cytosol] + N-acetylglucosamine [cytosol] + 0.000175144 prot_Q9UJ70 [extracellular] => ADP [cytosol] + N-acetylglucosamine-6-phosphate [cytosol]. (No1), encoded by NAGK.
- H2O [cytosol] + N-acetylglucosamine-6-phosphate [cytosol] + 1.06428e-07 prot_Q9Y303 [extracellular] => acetate [cytosol] + glucosamine-6-phosphate [cytosol]. (No1), encoded by AMDHD2.
- glucosamine-6-phosphate + H2O => pmet_HMR_4299 in the cytosol. (arm), encoded by GNPDA1 or GNPDA2.
- acetyl-CoA [cytosol] + glucosamine-6-phosphate [cytosol] + 1.25691e-05 prot_Q96EK6 [extracellular] => CoA [cytosol] + N-acetylglucosamine-6-phosphate [cytosol]. (No1), encoded by GNPNAT1.
- N-acetylglucosamine-6-phosphate [cytosol] + 9.44822e-05 prot_O95394 [extracellular] => N-acetylglucosamine-1-phosphate [cytosol]. (No1), encoded by PGM3.
- N-acetylglucosamine-1-phosphate + UTP => pmet_HMR_4158 in the cytosol. (arm), encoded by UAP1 or UAP1L1.
- fructose-6-phosphate + glutamine => pmet_HMR_4300 in the cytosol. (arm), encoded by GFPT2 or GFPT1.
- ATP + glucosamine => pmet_HMR_4494 in the cytosol. (arm), encoded by HK1 or HK2.
- UDP-N-acetyl-D-galactosamine [cytosol] + 1.12052e-06 prot_Q14376 [extracellular] => UDP-N-acetylglucosamine [cytosol]. (No1), encoded by GALE.
- H2O [cytosol] + UDP-N-acetylglucosamine [cytosol] + 8.01282e-05 prot_Q9Y223 [extracellular] => N-acetyl-D-mannosamine [cytosol] + UDP [cytosol]. (No1), encoded by GNE.
- ATP [cytosol] + N-acetyl-D-mannosamine [cytosol] + 8.01282e-05 prot_Q9Y223 [extracellular] => ADP [cytosol] + N-acetylmannosamine-6-phosphate [cytosol]. (No1), encoded by GNE.
- H2O [cytosol] + N-acetylmannosamine-6-phosphate [cytosol] + PEP [cytosol] + 0.000212044 prot_Q9NR45 [extracellular] => N-acetylneuraminate-9-phosphate [cytosol] + Pi [cytosol]. (No1), encoded by NANS.
- H2O [cytosol] + N-acetylneuraminate-9-phosphate [cytosol] + 2.86074e-07 prot_Q8TBE9 [extracellular] => N-acetylneuraminate [cytosol] + Pi [cytosol]. (No1), encoded by NANP.
- CTP [cytosol] + N-acetylneuraminate [cytosol] + 7.14082e-05 prot_Q8NFW8 [extracellular] => CMP-N-acetylneuraminate [cytosol] + PPi [cytosol]. (No1), encoded by CMAS.
- UDP-N-acetylglucosamine [cytosol] + 4.45871e-09 prot_Q14376 [extracellular] => UDP-N-acetyl-D-galactosamine [cytosol]. (reversible) (No1), encoded by GALE.

Genes: MANSC1, UAP1, UAP1L1, GALE, GNPDA1, GNPDA2, GFPT2, GFPT1, HK1, HK2, NAGK, GNE, NANS, NANP, GNPNAT1, AMDHD2, PGM3, CMAS